Fructose and mannose metabolism in Clostridium taeniosporum
Subsystem of 394958.0 (lanl/friendlyNets), a genome-scale metabolic model of Clostridium taeniosporum. It holds 7 reactions and 7 genes.
The model file names no subsystems; reactions are grouped by the subsystem or pathway that their identifiers have in BiGG, VMH, KEGG or MetaCyc, so a group may be only a fragment of its pathway.

- L-Sorbose + Protein N-pros-phosphohistidine <-> L-Sorbose 1P + Protein histidine in the cytosol. Protein-N(pai)-phosphohistidine:sugar N(pai)-phosphotransferase (EC 2.7.1.69), encoded by WP_069678955.1.
- ATP + D-fructose-1-phosphate -> ADP + H+ + D-fructose-1,6-bisphosphate in the cytosol. ATP:D-fructose-1-phosphate 6-phosphotransferase (EC 2.7.1.56), encoded by WP_069680600.1 and WP_069679981.1.
- Sorbitol 6-phosphate + NAD <-> NADH + H+ + D-fructose-6-phosphate in the cytosol. D-sorbitol-6-phosphate:NAD 2-oxidoreductase (EC 1.1.1.140), encoded by WP_069678701.1.
- D-fructose-1-phosphate <-> D-Glyceraldehyde + Glycerone-phosphate in the cytosol. D-Fructose 1-phosphate D-glyceraldehyde-3-phosphate-lyase (EC 4.1.2.13), encoded by WP_069680594.1.
- D-mannose-6-phosphate <-> D-Mannose1-phosphate in the cytosol. D-Mannose 6-phosphate 1,6-phosphomutase (EC 5.4.2.8), encoded by WP_069680101.1.
- GTP + D-Mannose1-phosphate -> GDP-mannose + PPi in the cytosol. GTP:alpha-D-mannose-1-phosphate guanylyltransferase (EC 2.7.7.13), encoded by WP_069678672.1.
- GDP + D-Mannose1-phosphate -> Phosphate + GDP-mannose in the cytosol. GDP:D-mannose-1-phosphate guanylyltransferase (EC 2.7.7.22), encoded by WP_069678672.1.